One subsystem of AGORA2 Escherichia coli KTE118, a genome-scale metabolic model of Escherichia coli KTE118, version 2.01: 1135 reactions (part 1 of 6).

reaction | equation | compartment | EC | gene rule | PMID
1,5-Diaminopentane diffusion extracellular to periplasm | 1,5-Diaminopentane [extracellular space] <=> 1,5-Diaminopentane [periplasm] | several | - | - | -
Lysine/Cadaverine antiporter, periplasmatic | 1,5-Diaminopentane [cytosol] + H+ [periplasm] + L-lysine [periplasm] <=> 1,5-Diaminopentane [periplasm] + H+ [cytosol] + L-lysine [cytosol] | several | - | - | -
L-lysine reversible transport via proton symport, periplasmatic | H+ [periplasm] + L-lysine [periplasm] <=> H+ [cytosol] + L-lysine [cytosol] | several | - | - | -
L-lysine transport out via proton antiport (cytoplasm to extracellular), periplasmatic | H+ [periplasm] + L-lysine [cytosol] => H+ [cytosol] + L-lysine [periplasm] | several | - | - | -
L-lysine diffusion extracellular to periplasm | L-lysine [extracellular space] <=> L-lysine [periplasm] | several | - | - | -
1,5-Diaminopentane (cadaverine) export, periplasmatic | 1,5-Diaminopentane [cytosol] => 1,5-Diaminopentane [periplasm] | several | - | - | -
1-hydroxy S-ibuprofen-glucuronide diffusion extracellular to periplasm | 1-hydroxy S-ibuprofen-glucuronide [extracellular space] <=> 1-hydroxy S-ibuprofen-glucuronide [periplasm] | several | - | - | -
Glucuronate transport in via proton symport (in),1-hydroxy S-ibuprofen-glucuronide, periplasmatic | 1-hydroxy S-ibuprofen-glucuronide [periplasm] + H+ [periplasm] => 1-hydroxy S-ibuprofen-glucuronide [cytosol] + H+ [cytosol] | several | - | - | -
beta-glucuronidase reaction product export,1-hydroxy S-ibuprofen, periplasmatic | 1-hydroxy S-ibuprofen [cytosol] => 1-hydroxy S-ibuprofen [periplasm] | several | - | - | -
1-hydroxy S-ibuprofen diffusion extracellular to periplasm | 1-hydroxy S-ibuprofen [extracellular space] <=> 1-hydroxy S-ibuprofen [periplasm] | several | - | - | -
1-OH-midazolam-glucuronide diffusion extracellular to periplasm | 1-OH-midazolam-glucuronide [extracellular space] <=> 1-OH-midazolam-glucuronide [periplasm] | several | - | - | -
Glucuronate transport in via proton symport 1-OH-midazolam-glucuronide, periplasmatic | 1-OH-midazolam-glucuronide [periplasm] + H+ [periplasm] => 1-OH-midazolam-glucuronide [cytosol] + H+ [cytosol] | several | - | - | -
beta-glucuronidase reaction product export 1-OH-midazolam, periplasmatic | 1-OH-midazolam [cytosol] => 1-OH-midazolam [periplasm] | several | - | - | -
1-OH-midazolam diffusion extracellular to periplasm | 1-OH-midazolam [extracellular space] <=> 1-OH-midazolam [periplasm] | several | - | - | -
2-Dehydro-3-deoxy-D-gluconate diffusion extracellular to periplasm | 2-Dehydro-3-deoxy-D-gluconate [extracellular space] <=> 2-Dehydro-3-deoxy-D-gluconate [periplasm] | several | - | - | -
2-dehydro-3-deoxy-D-gluconate transport via proton symport, reversible, periplasmatic | 2-Dehydro-3-deoxy-D-gluconate [periplasm] + H+ [periplasm] <=> 2-Dehydro-3-deoxy-D-gluconate [cytosol] + H+ [cytosol] | several | - | - | -
2-Demethylmenaquinone 8 diffusion extracellular to periplasm | 2-Demethylmenaquinone 8 [extracellular space] <=> 2-Demethylmenaquinone 8 [periplasm] | several | - | - | -
2-Demethylmenaquinone 8 uptake via ABC transporter, periplasmatic | 2-Demethylmenaquinone 8 [periplasm] + ATP [cytosol] + H2O [cytosol] => 2-Demethylmenaquinone 8 [cytosol] + ADP [cytosol] + H+ [cytosol] + phosphate [cytosol] | several | - | - | -
2-hydroxy-atorvastatin-acyl-glucuronide diffusion extracellular to periplasm | 2-hydroxy-atorvastatin-acyl-glucuronide [extracellular space] <=> 2-hydroxy-atorvastatin-acyl-glucuronide [periplasm] | several | - | - | -
Glucuronate transport in via proton symport 2-hydroxy-atorvastatin-acyl-glucuronide, periplasmatic | 2-hydroxy-atorvastatin-acyl-glucuronide [periplasm] + H+ [periplasm] => 2-hydroxy-atorvastatin-acyl-glucuronide [cytosol] + H+ [cytosol] | several | - | - | -
beta-glucuronidase reaction product export 2-hydroxy-atorvastatin-acid / ortho-hydroxy-atorvastatin acid, periplasmatic | 2-hydroxy-atorvastatin-acid / ortho-hydroxy-atorvastatin acid [cytosol] => 2-hydroxy-atorvastatin-acid / ortho-hydroxy-atorvastatin acid [periplasm] | several | - | - | -
2-hydroxy-atorvastatin-acid / ortho-hydroxy-atorvastatin acid diffusion extracellular to periplasm | 2-hydroxy-atorvastatin-acid / ortho-hydroxy-atorvastatin acid [extracellular space] <=> 2-hydroxy-atorvastatin-acid / ortho-hydroxy-atorvastatin acid [periplasm] | several | - | - | -
2-hydroxy-atorvastatin-lactone-glucuronide diffusion extracellular to periplasm | 2-hydroxy-atorvastatin-lactone-glucuronide [extracellular space] <=> 2-hydroxy-atorvastatin-lactone-glucuronide [periplasm] | several | - | - | -
Glucuronate transport in via proton symport 2-hydroxy-atorvastatin-lactone-glucuronide, periplasmatic | 2-hydroxy-atorvastatin-lactone-glucuronide [periplasm] + H+ [periplasm] => 2-hydroxy-atorvastatin-lactone-glucuronide [cytosol] + H+ [cytosol] | several | - | - | -
beta-glucuronidase reaction product export 2-hydroxy-atorvastatin-lactone / ortho-hydroxy-atorvastatin lactone, periplasmatic | 2-hydroxy-atorvastatin-lactone / ortho-hydroxy-atorvastatin lactone [cytosol] => 2-hydroxy-atorvastatin-lactone / ortho-hydroxy-atorvastatin lactone [periplasm] | several | - | - | -
2-hydroxy-atorvastatin-lactone / ortho-hydroxy-atorvastatin lactone diffusion extracellular to periplasm | 2-hydroxy-atorvastatin-lactone / ortho-hydroxy-atorvastatin lactone [extracellular space] <=> 2-hydroxy-atorvastatin-lactone / ortho-hydroxy-atorvastatin lactone [periplasm] | several | - | - | -
2-hydroxy S-ibuprofen-glucuronide diffusion extracellular to periplasm | 2-hydroxy S-ibuprofen-glucuronide [extracellular space] <=> 2-hydroxy S-ibuprofen-glucuronide [periplasm] | several | - | - | -
Glucuronate transport in via proton symport (in),2-hydroxy S-ibuprofen-glucuronide, periplasmatic | 2-hydroxy S-ibuprofen-glucuronide [periplasm] + H+ [periplasm] => 2-hydroxy S-ibuprofen-glucuronide [cytosol] + H+ [cytosol] | several | - | - | -
beta-glucuronidase reaction product export,2-hydroxy-S-ibuprofen, periplasmatic | 2-hydroxy-S-ibuprofen [cytosol] => 2-hydroxy-S-ibuprofen [periplasm] | several | - | - | -
2-hydroxy-S-ibuprofen diffusion extracellular to periplasm | 2-hydroxy-S-ibuprofen [extracellular space] <=> 2-hydroxy-S-ibuprofen [periplasm] | several | - | - | -
2-Oxobutanoate diffusion extracellular to periplasm | 2-Oxobutanoate [extracellular space] <=> 2-Oxobutanoate [periplasm] | several | - | - | -
2-Oxobutanoate transport via proton symport, reversible, periplasmatic | 2-Oxobutanoate [periplasm] + H+ [periplasm] <=> 2-Oxobutanoate [cytosol] + H+ [cytosol] | several | - | - | -
2-Hydroxy Carbamazepine Glucuronide diffusion extracellular to periplasm | 2-Hydroxy Carbamazepine Glucuronide [extracellular space] <=> 2-Hydroxy Carbamazepine Glucuronide [periplasm] | several | - | - | -
Glucuronate transport in via proton symport 2-Hydroxy Carbamazepine Glucuronide, periplasmatic | 2-Hydroxy Carbamazepine Glucuronide [periplasm] + H+ [periplasm] => 2-Hydroxy Carbamazepine Glucuronide [cytosol] + H+ [cytosol] | several | - | - | -
beta-glucuronidase reaction product export 2-Hydroxycarbamazepine, periplasmatic | 2-Hydroxycarbamazepine [cytosol] => 2-Hydroxycarbamazepine [periplasm] | several | - | - | -
2-Hydroxycarbamazepine diffusion extracellular to periplasm | 2-Hydroxycarbamazepine [extracellular space] <=> 2-Hydroxycarbamazepine [periplasm] | several | - | - | -
2-Hydroxymetronidazole Glucuronide diffusion extracellular to periplasm | 2-Hydroxymetronidazole Glucuronide [extracellular space] <=> 2-Hydroxymetronidazole Glucuronide [periplasm] | several | - | - | -
Glucuronate transport in via proton symport 2-Hydroxymetronidazole Glucuronide, periplasmatic | 2-Hydroxymetronidazole Glucuronide [periplasm] + H+ [periplasm] => 2-Hydroxymetronidazole Glucuronide [cytosol] + H+ [cytosol] | several | - | - | -
beta-glucuronidase reaction product export 2-Hydroxymetronidazole, periplasmatic | 2-Hydroxymetronidazole [cytosol] => 2-Hydroxymetronidazole [periplasm] | several | - | - | -
2-Hydroxymetronidazole diffusion extracellular to periplasm | 2-Hydroxymetronidazole [extracellular space] <=> 2-Hydroxymetronidazole [periplasm] | several | - | - | -
3-hydroxy S-ibuprofen-glucuronide diffusion extracellular to periplasm | 3-hydroxy S-ibuprofen-glucuronide [extracellular space] <=> 3-hydroxy S-ibuprofen-glucuronide [periplasm] | several | - | - | -
Glucuronate transport in via proton symport (in),3-hydroxy S-ibuprofen-glucuronide, periplasmatic | 3-hydroxy S-ibuprofen-glucuronide [periplasm] + H+ [periplasm] => 3-hydroxy S-ibuprofen-glucuronide [cytosol] + H+ [cytosol] | several | - | - | -
beta-glucuronidase reaction product export,3-hydroxy S-ibuprofen, periplasmatic | 3-hydroxy S-ibuprofen [cytosol] => 3-hydroxy S-ibuprofen [periplasm] | several | - | - | -
3-hydroxy S-ibuprofen diffusion extracellular to periplasm | 3-hydroxy S-ibuprofen [extracellular space] <=> 3-hydroxy S-ibuprofen [periplasm] | several | - | - | -
beta-glucuronidase reaction product export 3-methoxy-acetaminophen, periplasmatic | 3-methoxy-acetaminophen [cytosol] => 3-methoxy-acetaminophen [periplasm] | several | - | - | -
3-methoxy-acetaminophen diffusion extracellular to periplasm | 3-methoxy-acetaminophen [extracellular space] <=> 3-methoxy-acetaminophen [periplasm] | several | - | - | -
3-Hydroxy Carbamazepine Glucuronide diffusion extracellular to periplasm | 3-Hydroxy Carbamazepine Glucuronide [extracellular space] <=> 3-Hydroxy Carbamazepine Glucuronide [periplasm] | several | - | - | -
Glucuronate transport in via proton symport 3-Hydroxy Carbamazepine Glucuronide, periplasmatic | 3-Hydroxy Carbamazepine Glucuronide [periplasm] + H+ [periplasm] => 3-Hydroxy Carbamazepine Glucuronide [cytosol] + H+ [cytosol] | several | - | - | -
beta-glucuronidase reaction product export 3-Hydroxycarbamazepine, periplasmatic | 3-Hydroxycarbamazepine [cytosol] => 3-Hydroxycarbamazepine [periplasm] | several | - | - | -
3-Hydroxycarbamazepine diffusion extracellular to periplasm | 3-Hydroxycarbamazepine [extracellular space] <=> 3-Hydroxycarbamazepine [periplasm] | several | - | - | -
3-Hydroxydesloratadine Glucuronide diffusion extracellular to periplasm | 3-Hydroxydesloratadine Glucuronide [extracellular space] <=> 3-Hydroxydesloratadine Glucuronide [periplasm] | several | - | - | -
Glucuronate transport in via proton symport 3-Hydroxydesloratadine Glucuronide, periplasmatic | 3-Hydroxydesloratadine Glucuronide [periplasm] + H+ [periplasm] => 3-Hydroxydesloratadine Glucuronide [cytosol] + H+ [cytosol] | several | - | - | -
beta-glucuronidase reaction product export 3-Hydroxydesloratadine, periplasmatic | 3-Hydroxydesloratadine [cytosol] => 3-Hydroxydesloratadine [periplasm] | several | - | - | -
3-Hydroxydesloratadine diffusion extracellular to periplasm | 3-Hydroxydesloratadine [extracellular space] <=> 3-Hydroxydesloratadine [periplasm] | several | - | - | -
3-Hydroxy N-Desethylamiodarone Glucuronide (3-Hydroxy_MDEA_Glc) (M15) diffusion extracellular to periplasm | 3-Hydroxy N-Desethylamiodarone Glucuronide (3-Hydroxy_MDEA_Glc) (M15) [extracellular space] <=> 3-Hydroxy N-Desethylamiodarone Glucuronide (3-Hydroxy_MDEA_Glc) (M15) [periplasm] | several | - | - | -
Glucuronate transport in via proton symport 3-Hydroxy N-Desethylamiodarone Glucuronide (3-Hydroxy_MDEA_Glc) (M15), periplasmatic | 3-Hydroxy N-Desethylamiodarone Glucuronide (3-Hydroxy_MDEA_Glc) (M15) [periplasm] + H+ [periplasm] => 3-Hydroxy N-Desethylamiodarone Glucuronide (3-Hydroxy_MDEA_Glc) (M15) [cytosol] + H+ [cytosol] | several | - | - | -
beta-glucuronidase reaction product export 3-Hydroxy N-Desethylamiodarone (3-Hydroxy_MDEA) (M8), periplasmatic | 3-Hydroxy N-Desethylamiodarone (3-Hydroxy_MDEA) (M8) [cytosol] => 3-Hydroxy N-Desethylamiodarone (3-Hydroxy_MDEA) (M8) [periplasm] | several | - | - | -
3-Hydroxy N-Desethylamiodarone (3-Hydroxy_MDEA) (M8) diffusion extracellular to periplasm | 3-Hydroxy N-Desethylamiodarone (3-Hydroxy_MDEA) (M8) [extracellular space] <=> 3-Hydroxy N-Desethylamiodarone (3-Hydroxy_MDEA) (M8) [periplasm] | several | - | - | -
3-Hydroxymorphinan O-Glucuronide diffusion extracellular to periplasm | 3-Hydroxymorphinan O-Glucuronide [extracellular space] <=> 3-Hydroxymorphinan O-Glucuronide [periplasm] | several | - | - | -
Glucuronate transport in via proton symport 3-Hydroxymorphinan O-Glucuronide, periplasmatic | 3-Hydroxymorphinan O-Glucuronide [periplasm] + H+ [periplasm] => 3-Hydroxymorphinan O-Glucuronide [cytosol] + H+ [cytosol] | several | - | - | -
beta-glucuronidase reaction product export 3-Hydroxymorphinan, periplasmatic | 3-Hydroxymorphinan [cytosol] => 3-Hydroxymorphinan [periplasm] | several | - | - | -
3-Hydroxymorphinan diffusion extracellular to periplasm | 3-Hydroxymorphinan [extracellular space] <=> 3-Hydroxymorphinan [periplasm] | several | - | - | -
4-Aminobutanoate diffusion extracellular to periplasm | 4-Aminobutanoate [extracellular space] <=> 4-Aminobutanoate [periplasm] | several | - | - | -
4-aminobutyrate reversible transport in via proton symport, irreversible, periplasmatic | 4-Aminobutanoate [periplasm] + H+ [periplasm] => 4-Aminobutanoate [cytosol] + H+ [cytosol] | several | - | - | -
4-aminobutyrate/glutamate antiport, periplasmatic | 4-Aminobutanoate [cytosol] + L-glutamate [periplasm] <=> 4-Aminobutanoate [periplasm] + L-glutamate [cytosol] | several | - | - | -
4-Aminobenzoate diffusion extracellular to periplasm | 4-Aminobenzoate [extracellular space] <=> 4-Aminobenzoate [periplasm] | several | - | - | -
4-aminobenzoic acid transport via proton symport, periplasmatic | 4-Aminobenzoate [periplasm] + H+ [periplasm] => 4-Aminobenzoate [cytosol] + H+ [cytosol] | several | - | - | -
4-Dehydroxytempol 1-O-Glucuronide diffusion extracellular to periplasm | 4-Dehydroxytempol 1-O-Glucuronide [extracellular space] <=> 4-Dehydroxytempol 1-O-Glucuronide [periplasm] | several | - | - | -
Glucuronate transport in via proton symport 4-Dehydroxytempol 1-O-Glucuronide, periplasmatic | 4-Dehydroxytempol 1-O-Glucuronide [periplasm] + H+ [periplasm] => 4-Dehydroxytempol 1-O-Glucuronide [cytosol] + H+ [cytosol] | several | - | - | -
beta-glucuronidase reaction product export 4-Dehydroxytempol, periplasmatic | 4-Dehydroxytempol [cytosol] => 4-Dehydroxytempol [periplasm] | several | - | - | -
4-Dehydroxytempol diffusion extracellular to periplasm | 4-Dehydroxytempol [extracellular space] <=> 4-Dehydroxytempol [periplasm] | several | - | - | -
4-OH-midazolam-glucuronide diffusion extracellular to periplasm | 4-OH-midazolam-glucuronide [extracellular space] <=> 4-OH-midazolam-glucuronide [periplasm] | several | - | - | -
Glucuronate transport in via proton symport 4-OH-midazolam-glucuronide, periplasmatic | 4-OH-midazolam-glucuronide [periplasm] + H+ [periplasm] => 4-OH-midazolam-glucuronide [cytosol] + H+ [cytosol] | several | - | - | -
beta-glucuronidase reaction product export 4-OH-midazolam, periplasmatic | 4-OH-midazolam [cytosol] => 4-OH-midazolam [periplasm] | several | - | - | -
4-OH-midazolam diffusion extracellular to periplasm | 4-OH-midazolam [extracellular space] <=> 4-OH-midazolam [periplasm] | several | - | - | -
4-Hydroxydiclofenac Glucuronide diffusion extracellular to periplasm | 4-Hydroxydiclofenac Glucuronide [extracellular space] <=> 4-Hydroxydiclofenac Glucuronide [periplasm] | several | - | - | -
Glucuronate transport in via proton symport 4-Hydroxydiclofenac Glucuronide, periplasmatic | 4-Hydroxydiclofenac Glucuronide [periplasm] + H+ [periplasm] => 4-Hydroxydiclofenac Glucuronide [cytosol] + H+ [cytosol] | several | - | - | -
beta-glucuronidase reaction product export 4-Hydroxydiclofenac, periplasmatic | 4-Hydroxydiclofenac [cytosol] => 4-Hydroxydiclofenac [periplasm] | several | - | - | -
4-Hydroxydiclofenac diffusion extracellular to periplasm | 4-Hydroxydiclofenac [extracellular space] <=> 4-Hydroxydiclofenac [periplasm] | several | - | - | -
4-Hydroxybenzyl Ketoprofen Glucuronide diffusion extracellular to periplasm | 4-Hydroxybenzyl Ketoprofen Glucuronide [extracellular space] <=> 4-Hydroxybenzyl Ketoprofen Glucuronide [periplasm] | several | - | - | -
Glucuronate transport in via proton symport 4-Hydroxybenzyl Ketoprofen Glucuronide, periplasmatic | 4-Hydroxybenzyl Ketoprofen Glucuronide [periplasm] + H+ [periplasm] => 4-Hydroxybenzyl Ketoprofen Glucuronide [cytosol] + H+ [cytosol] | several | - | - | -
beta-glucuronidase reaction product export 4-Hydroxybenzyl Ketoprofen, periplasmatic | 4-Hydroxybenzyl Ketoprofen [cytosol] => 4-Hydroxybenzyl Ketoprofen [periplasm] | several | - | - | -
4-Hydroxybenzyl Ketoprofen diffusion extracellular to periplasm | 4-Hydroxybenzyl Ketoprofen [extracellular space] <=> 4-Hydroxybenzyl Ketoprofen [periplasm] | several | - | - | -
4-Hydroxy Levamisole Glucuronide diffusion extracellular to periplasm | 4-Hydroxy Levamisole Glucuronide [extracellular space] <=> 4-Hydroxy Levamisole Glucuronide [periplasm] | several | - | - | -
Glucuronate transport in via proton symport 4-Hydroxy Levamisole Glucuronide, periplasmatic | 4-Hydroxy Levamisole Glucuronide [periplasm] + H+ [periplasm] => 4-Hydroxy Levamisole Glucuronide [cytosol] + H+ [cytosol] | several | - | - | -
beta-glucuronidase reaction product export 4-Hydroxy Levamisole (M1), periplasmatic | 4-Hydroxy Levamisole (M1) [cytosol] => 4-Hydroxy Levamisole (M1) [periplasm] | several | - | - | -
4-Hydroxy Levamisole (M1) diffusion extracellular to periplasm | 4-Hydroxy Levamisole (M1) [extracellular space] <=> 4-Hydroxy Levamisole (M1) [periplasm] | several | - | - | -
4-Hydroxymethamphetamine Glucuronide diffusion extracellular to periplasm | 4-Hydroxymethamphetamine Glucuronide [extracellular space] <=> 4-Hydroxymethamphetamine Glucuronide [periplasm] | several | - | - | -
Glucuronate transport in via proton symport 4-Hydroxymethamphetamine Glucuronide, periplasmatic | 4-Hydroxymethamphetamine Glucuronide [periplasm] + H+ [periplasm] => 4-Hydroxymethamphetamine Glucuronide [cytosol] + H+ [cytosol] | several | - | - | -
beta-glucuronidase reaction product export 4-Hydroxymethamphetamine, periplasmatic | 4-Hydroxymethamphetamine [cytosol] => 4-Hydroxymethamphetamine [periplasm] | several | - | - | -
4-Hydroxymethamphetamine diffusion extracellular to periplasm | 4-Hydroxymethamphetamine [extracellular space] <=> 4-Hydroxymethamphetamine [periplasm] | several | - | - | -
4-Hydroxypropranolol Glucuronide diffusion extracellular to periplasm | 4-Hydroxypropranolol Glucuronide [extracellular space] <=> 4-Hydroxypropranolol Glucuronide [periplasm] | several | - | - | -
Glucuronate transport in via proton symport 4-Hydroxypropranolol Glucuronide, periplasmatic | 4-Hydroxypropranolol Glucuronide [periplasm] + H+ [periplasm] => 4-Hydroxypropranolol Glucuronide [cytosol] + H+ [cytosol] | several | - | - | -
beta-glucuronidase reaction product export 4-Hydroxypropanolol, periplasmatic | 4-Hydroxypropanolol [cytosol] => 4-Hydroxypropanolol [periplasm] | several | - | - | -
4-Hydroxypropanolol diffusion extracellular to periplasm | 4-Hydroxypropanolol [extracellular space] <=> 4-Hydroxypropanolol [periplasm] | several | - | - | -
4-Hydroxy Triazolam Glucuronide diffusion extracellular to periplasm | 4-Hydroxy Triazolam Glucuronide [extracellular space] <=> 4-Hydroxy Triazolam Glucuronide [periplasm] | several | - | - | -
Glucuronate transport in via proton symport 4-Hydroxy Triazolam Glucuronide, periplasmatic | 4-Hydroxy Triazolam Glucuronide [periplasm] + H+ [periplasm] => 4-Hydroxy Triazolam Glucuronide [cytosol] + H+ [cytosol] | several | - | - | -
beta-glucuronidase reaction product export 4-Hydroxytriazolam, periplasmatic | 4-Hydroxytriazolam [cytosol] => 4-Hydroxytriazolam [periplasm] | several | - | - | -
4-Hydroxytriazolam diffusion extracellular to periplasm | 4-Hydroxytriazolam [extracellular space] <=> 4-Hydroxytriazolam [periplasm] | several | - | - | -
4-Hydroxyvoriconazole Glucuronide diffusion extracellular to periplasm | 4-Hydroxyvoriconazole Glucuronide [extracellular space] <=> 4-Hydroxyvoriconazole Glucuronide [periplasm] | several | - | - | -
Glucuronate transport in via proton symport 4-Hydroxyvoriconazole Glucuronide, periplasmatic | 4-Hydroxyvoriconazole Glucuronide [periplasm] + H+ [periplasm] => 4-Hydroxyvoriconazole Glucuronide [cytosol] + H+ [cytosol] | several | - | - | -
beta-glucuronidase reaction product export 4-Hydroxyvoriconazole, periplasmatic | 4-Hydroxyvoriconazole [cytosol] => 4-Hydroxyvoriconazole [periplasm] | several | - | - | -
4-Hydroxyvoriconazole diffusion extracellular to periplasm | 4-Hydroxyvoriconazole [extracellular space] <=> 4-Hydroxyvoriconazole [periplasm] | several | - | - | -
5-aminosalicylic acid (Mesalamine) diffusion extracellular to periplasm | 5-Aminosalicylic Acid (Mesalamine) [extracellular space] <=> 5-Aminosalicylic Acid (Mesalamine) [periplasm] | several | - | - | -
5-aminosalicylic acid permease, periplasmatic | 5-Aminosalicylic Acid (Mesalamine) [periplasm] <=> 5-Aminosalicylic Acid (Mesalamine) [cytosol] | several | - | - | -
5-Fluorouracil diffusion extracellular to periplasm | 5-Fluorouracil [extracellular space] <=> 5-Fluorouracil [periplasm] | several | - | - | -
5-Fluorouracil transport via Faciliated Diffusion, periplasmatic | 5-Fluorouracil [periplasm] <=> 5-Fluorouracil [cytosol] | several | - | - | -
5-Methyltetrahydrofolate diffusion extracellular to periplasm | 5-Methyltetrahydrofolate [extracellular space] <=> 5-Methyltetrahydrofolate [periplasm] | several | - | - | -
5-hydroxy-fluvastatin-glucuronide diffusion extracellular to periplasm | 5-hydroxy-fluvastatin-glucuronide [extracellular space] <=> 5-hydroxy-fluvastatin-glucuronide [periplasm] | several | - | - | -
Glucuronate transport in via proton symport 5-hydroxy-fluvastatin-glucuronide, periplasmatic | 5-hydroxy-fluvastatin-glucuronide [periplasm] + H+ [periplasm] => 5-hydroxy-fluvastatin-glucuronide [cytosol] + H+ [cytosol] | several | - | - | -
beta-glucuronidase reaction product export 5-hydroxy-fluvastatin, periplasmatic | 5-hydroxy-fluvastatin [cytosol] => 5-hydroxy-fluvastatin [periplasm] | several | - | - | -
5-hydroxy-fluvastatin diffusion extracellular to periplasm | 5-hydroxy-fluvastatin [extracellular space] <=> 5-hydroxy-fluvastatin [periplasm] | several | - | - | -
5-Hydroxy-Sulfapyridine-O-Glucuronide diffusion extracellular to periplasm | 5-Hydroxy-Sulfapyridine-O-Glucuronide [extracellular space] <=> 5-Hydroxy-Sulfapyridine-O-Glucuronide [periplasm] | several | - | - | -
Glucuronate transport in via proton symport 5-Hydroxy-Sulfapyridine-O-Glucuronide, periplasmatic | 5-Hydroxy-Sulfapyridine-O-Glucuronide [periplasm] + H+ [periplasm] => 5-Hydroxy-Sulfapyridine-O-Glucuronide [cytosol] + H+ [cytosol] | several | - | - | -
beta-glucuronidase reaction product export 5-Hydroxy-Sulfapyridine, periplasmatic | 5-Hydroxy-Sulfapyridine [cytosol] => 5-Hydroxy-Sulfapyridine [periplasm] | several | - | - | -
5-Hydroxy-Sulfapyridine diffusion extracellular to periplasm | 5-Hydroxy-Sulfapyridine [extracellular space] <=> 5-Hydroxy-Sulfapyridine [periplasm] | several | - | - | -
6-beta-OH-gliclazide-glucuronide diffusion extracellular to periplasm | 6-beta-OH-gliclazide-glucuronide [extracellular space] <=> 6-beta-OH-gliclazide-glucuronide [periplasm] | several | - | - | -
Glucuronate transport in via proton symport 6-beta-OH-gliclazide-glucuronide, periplasmatic | 6-beta-OH-gliclazide-glucuronide [periplasm] + H+ [periplasm] => 6-beta-OH-gliclazide-glucuronide [cytosol] + H+ [cytosol] | several | - | - | -
beta-glucuronidase reaction product export 6-beta-OH-gliclazide, periplasmatic | 6-beta-OH-gliclazide [cytosol] => 6-beta-OH-gliclazide [periplasm] | several | - | - | -
6-beta-OH-gliclazide diffusion extracellular to periplasm | 6-beta-OH-gliclazide [extracellular space] <=> 6-beta-OH-gliclazide [periplasm] | several | - | - | -
6-hydroxy-fluvastatin-glucuronide diffusion extracellular to periplasm | 6-hydroxy-fluvastatin-glucuronide [extracellular space] <=> 6-hydroxy-fluvastatin-glucuronide [periplasm] | several | - | - | -
Glucuronate transport in via proton symport 6-hydroxy-fluvastatin-glucuronide, periplasmatic | 6-hydroxy-fluvastatin-glucuronide [periplasm] + H+ [periplasm] => 6-hydroxy-fluvastatin-glucuronide [cytosol] + H+ [cytosol] | several | - | - | -
beta-glucuronidase reaction product export 6-hydroxy-fluvastatin, periplasmatic | 6-hydroxy-fluvastatin [cytosol] => 6-hydroxy-fluvastatin [periplasm] | several | - | - | -
6-hydroxy-fluvastatin diffusion extracellular to periplasm | 6-hydroxy-fluvastatin [extracellular space] <=> 6-hydroxy-fluvastatin [periplasm] | several | - | - | -
7-beta-OH-gliclazide-glucuronide diffusion extracellular to periplasm | 7-beta-OH-gliclazide-glucuronide [extracellular space] <=> 7-beta-OH-gliclazide-glucuronide [periplasm] | several | - | - | -
Glucuronate transport in via proton symport (in),7-beta-OH-gliclazide-glucuronide, periplasmatic | 7-beta-OH-gliclazide-glucuronide [periplasm] + H+ [periplasm] => 7-beta-OH-gliclazide-glucuronide [cytosol] + H+ [cytosol] | several | - | - | -
beta-glucuronidase reaction product export,7-beta-OH-gliclazide, periplasmatic | 7-beta-OH-gliclazide [cytosol] => 7-beta-OH-gliclazide [periplasm] | several | - | - | -
7-beta-OH-gliclazide diffusion extracellular to periplasm | 7-beta-OH-gliclazide [extracellular space] <=> 7-beta-OH-gliclazide [periplasm] | several | - | - | -
7-Dehydrochenodeoxycholate diffusion extracellular to periplasm | 7-Dehydrochenodeoxycholate [extracellular space] <=> 7-Dehydrochenodeoxycholate [periplasm] | several | - | - | -
3alpha,12alpha-Dihydroxy-7-oxo-5beta-cholanate diffusion extracellular to periplasm | 3alpha,12alpha-Dihydroxy-7-oxo-5beta-cholanate [extracellular space] <=> 3alpha,12alpha-Dihydroxy-7-oxo-5beta-cholanate [periplasm] | several | - | - | -
Bile acid transport, 7-Dehydrocholate, periplasmatic | 3alpha,12alpha-Dihydroxy-7-oxo-5beta-cholanate [periplasm] + H+ [periplasm] <=> 3alpha,12alpha-Dihydroxy-7-oxo-5beta-cholanate [cytosol] + H+ [cytosol] | several | - | - | -
7-hydroxy-Efavirenz Glucuronide diffusion extracellular to periplasm | 7-hydroxy-Efavirenz Glucuronide [extracellular space] <=> 7-hydroxy-Efavirenz Glucuronide [periplasm] | several | - | - | -
Glucuronate transport in via proton symport 7-hydroxy-Efavirenz Glucuronide, periplasmatic | 7-hydroxy-Efavirenz Glucuronide [periplasm] + H+ [periplasm] => 7-hydroxy-Efavirenz Glucuronide [cytosol] + H+ [cytosol] | several | - | - | -
beta-glucuronidase reaction product export 7-hydroxy-Efavirenz, periplasmatic | 7-hydroxy-Efavirenz [cytosol] => 7-hydroxy-Efavirenz [periplasm] | several | - | - | -
7-hydroxy-Efavirenz diffusion extracellular to periplasm | 7-hydroxy-Efavirenz [extracellular space] <=> 7-hydroxy-Efavirenz [periplasm] | several | - | - | -
8,14-Dihydroxyefavirenz Glucuronide diffusion extracellular to periplasm | 8,14-Dihydroxyefavirenz Glucuronide [extracellular space] <=> 8,14-Dihydroxyefavirenz Glucuronide [periplasm] | several | - | - | -
Glucuronate transport in via proton symport 8 14-Dihydroxyefavirenz Glucuronide, periplasmatic | 8,14-Dihydroxyefavirenz Glucuronide [periplasm] + H+ [periplasm] => 8,14-Dihydroxyefavirenz Glucuronide [cytosol] + H+ [cytosol] | several | - | - | -
beta-glucuronidase reaction product export 8 14-Dihydroxyefavirenz, periplasmatic | 8,14-Dihydroxyefavirenz [cytosol] => 8,14-Dihydroxyefavirenz [periplasm] | several | - | - | -
8,14-Dihydroxyefavirenz diffusion extracellular to periplasm | 8,14-Dihydroxyefavirenz [extracellular space] <=> 8,14-Dihydroxyefavirenz [periplasm] | several | - | - | -
8-hydroxy-Efavirenz Glucuronide diffusion extracellular to periplasm | 8-hydroxy-Efavirenz Glucuronide [extracellular space] <=> 8-hydroxy-Efavirenz Glucuronide [periplasm] | several | - | - | -
Glucuronate transport in via proton symport 8-hydroxy-Efavirenz Glucuronide, periplasmatic | 8-hydroxy-Efavirenz Glucuronide [periplasm] + H+ [periplasm] => 8-hydroxy-Efavirenz Glucuronide [cytosol] + H+ [cytosol] | several | - | - | -
beta-glucuronidase reaction product export 8-hydroxy-Efavirenz, periplasmatic | 8-hydroxy-Efavirenz [cytosol] => 8-hydroxy-Efavirenz [periplasm] | several | - | - | -
8-hydroxy-Efavirenz diffusion extracellular to periplasm | 8-hydroxy-Efavirenz [extracellular space] <=> 8-hydroxy-Efavirenz [periplasm] | several | - | - | -
N-Acetyl-5-Aminosalicylic Acid permease, periplasmatic | N-Acetyl-5-Aminosalicylic Acid [cytosol] <=> N-Acetyl-5-Aminosalicylic Acid [periplasm] | several | - | - | -
N-Acetyl-5-Aminosalicylic Acid diffusion extracellular to periplasm | N-Acetyl-5-Aminosalicylic Acid [extracellular space] <=> N-Acetyl-5-Aminosalicylic Acid [periplasm] | several | - | - | -
acetoacetate diffusion extracellular to periplasm | Acetoacetate [extracellular space] <=> Acetoacetate [periplasm] | several | - | - | -
Acetoacetate Transport via Proton Symport, periplasmatic | Acetoacetate [periplasm] + H+ [periplasm] <=> Acetoacetate [cytosol] + H+ [cytosol] | several | - | - | -
acetaldehyde diffusion extracellular to periplasm | Acetaldehyde [extracellular space] <=> Acetaldehyde [periplasm] | several | - | - | -
Acetaldehyde Reversible Transport, periplasmatic | Acetaldehyde [periplasm] <=> Acetaldehyde [cytosol] | several | - | - | -
N-acetyl-D-glucosamine diffusion extracellular to periplasm | N-acetyl-D-glucosamine [extracellular space] <=> N-acetyl-D-glucosamine [periplasm] | several | - | - | -
N-Acetyl-D-glucosamine transport via PEP:Pyr PTS, periplasmatic | N-acetyl-D-glucosamine [periplasm] + Phosphoenolpyruvate [cytosol] => N-acetyl-D-glucosamine 6-phosphate(2-) [cytosol] + Pyruvate [cytosol] | several | - | - | -
N-Acetylisoniazid permease, periplasmatic | N-Acetylisoniazid [cytosol] <=> N-Acetylisoniazid [periplasm] | several | - | - | -
N-Acetylisoniazid diffusion extracellular to periplasm | N-Acetylisoniazid [extracellular space] <=> N-Acetylisoniazid [periplasm] | several | - | - | -
Acetaminophen glucuronide diffusion extracellular to periplasm | Acetaminophen glucuronide [extracellular space] <=> Acetaminophen glucuronide [periplasm] | several | - | - | -
Glucuronate transport in via proton symport Acetaminophen glucuronide, periplasmatic | Acetaminophen glucuronide [periplasm] + H+ [periplasm] => Acetaminophen glucuronide [cytosol] + H+ [cytosol] | several | - | - | -
Acetaminophen Glucuronide diffusion extracellular to periplasm | Acetaminophen Glucuronide [extracellular space] <=> Acetaminophen Glucuronide [periplasm] | several | - | - | -
Glucuronate transport in via proton symport Acetaminophen Glucuronide, periplasmatic | Acetaminophen Glucuronide [periplasm] + H+ [periplasm] => Acetaminophen Glucuronide [cytosol] + H+ [cytosol] | several | - | - | -
beta-glucuronidase reaction product export Acetaminophen, periplasmatic | acetaminophen/ paracetamol [cytosol] => acetaminophen/ paracetamol [periplasm] | several | - | - | -
acetaminophen/ paracetamol diffusion extracellular to periplasm | acetaminophen/ paracetamol [extracellular space] <=> acetaminophen/ paracetamol [periplasm] | several | - | - | -
Acetyl 4-Aminobenzoylglycine Glucuronide diffusion extracellular to periplasm | Acetyl 4-Aminobenzoylglycine Glucuronide [extracellular space] <=> Acetyl 4-Aminobenzoylglycine Glucuronide [periplasm] | several | - | - | -
Glucuronate transport in via proton symport Acetyl 4-Aminobenzoylglycine Glucuronide, periplasmatic | Acetyl 4-Aminobenzoylglycine Glucuronide [periplasm] + H+ [periplasm] => Acetyl 4-Aminobenzoylglycine Glucuronide [cytosol] + H+ [cytosol] | several | - | - | -
beta-glucuronidase reaction product export Acetyl 4-Aminobenzoylglycine, periplasmatic | Acetyl 4-Aminobenzoylglycine [cytosol] => Acetyl 4-Aminobenzoylglycine [periplasm] | several | - | - | -
Acetyl 4-Aminobenzoylglycine diffusion extracellular to periplasm | Acetyl 4-Aminobenzoylglycine [extracellular space] <=> Acetyl 4-Aminobenzoylglycine [periplasm] | several | - | - | -
acetate diffusion extracellular to periplasm | Acetate [extracellular space] <=> Acetate [periplasm] | several | - | - | -
acetate transporter, periplasmatic | Acetate [periplasm] <=> Acetate [cytosol] | several | - | - | -
Adenosine diffusion extracellular to periplasm | Adenosine [extracellular space] <=> Adenosine [periplasm] | several | - | - | -
Adenosine Transport Cnt3, periplasmatic | Adenosine [periplasm] + H+ [periplasm] <=> Adenosine [cytosol] + H+ [cytosol] | several | - | - | -
Adenosylcobalamin diffusion extracellular to periplasm | Adenosylcobalamin [extracellular space] <=> Adenosylcobalamin [periplasm] | several | - | - | -
Adenosylcobalamin transport via ABC system, periplasmatic | Adenosylcobalamin [periplasm] + ATP [cytosol] + H2O [cytosol] => Adenosylcobalamin [cytosol] + ADP [cytosol] + H+ [cytosol] + phosphate [cytosol] | several | - | - | -
Release of B12 by SIMPle Diffusion, periplasmatic | Adenosylcobalamin [cytosol] => Adenosylcobalamin [periplasm] | several | - | - | -
2-Oxoglutarate diffusion extracellular to periplasm | 2-Oxoglutarate [extracellular space] <=> 2-Oxoglutarate [periplasm] | several | - | - | -
2-oxoglutarate reversible transport via symport, periplasmatic | 2-Oxoglutarate [periplasm] + H+ [periplasm] <=> 2-Oxoglutarate [cytosol] + H+ [cytosol] | several | - | - | -
L-alanyl-L-aspartate diffusion extracellular to periplasm | L-alanyl-L-aspartate [extracellular space] <=> L-alanyl-L-aspartate [periplasm] | several | - | - | -
L-alanyl-L-aspartate transport via ABC system, periplasmatic | L-alanyl-L-aspartate [periplasm] + ATP [cytosol] + H2O [cytosol] => ADP [cytosol] + L-alanyl-L-aspartate [cytosol] + H+ [cytosol] + phosphate [cytosol] | several | - | - | -
L-alanyl-L-glutamine diffusion extracellular to periplasm | L-alanyl-L-glutamine [extracellular space] <=> L-alanyl-L-glutamine [periplasm] | several | - | - | -

Subsystem: Transport, periplasmatic